One subsystem of Bacteroides sp. 20_3 (cgj-tang/MAMBO_MCMC_run), a genome-scale metabolic model of Bacteroides sp.: 8 reactions and 16 genes.
The model file names no subsystems; reactions are grouped by the subsystem or pathway that their identifiers have in BiGG, VMH, KEGG or MetaCyc, so a group may be only a fragment of its pathway.

reaction | equation | compartment | EC | gene rule | PMID
acetate kinase | acetate + ATP ⇌ Acetyl phosphate + ADP | cytosol | 2.7.2.1 | 0000000.0.peg.244 | -
phosphotransacetylase | Acetyl-CoA + phosphate ⇌ Acetyl phosphate + CoA | cytosol | 2.3.1.8 | 0000000.0.peg.243 | -
D-Lactate dehydrogenase irreversible | 2 Ferricytochrome c + (R)-lactate → 2 Ferrocytochrome C + 2 H+ + pyruvate | cytosol | 1.1.2.4, 1.1.2.5 | 0000000.0.peg.2698 | -
D-lactate dehydrogenase | (R)-lactate + NAD+ ⇌ H+ + NADH + pyruvate | cytosol | 1.1.1.28 | 0000000.0.peg.2698 | -
pyruvate formate lyase | CoA + pyruvate → Acetyl-CoA + Formate | cytosol | 2.3.1.54 | (0000000.0.peg.1806 and 0000000.0.peg.1807) or (0000000.0.peg.268 and 0000000.0.peg.269) or (0000000.0.peg.3008 and 0000000.0.peg.3009) | -
Acetyl-CoA:carbon-dioxide ligase (ADP-forming) | Acetyl-CoA + Carboxybiotin-carboxyl-carrier protein → Holocarboxylase (biotin covalent bound to Lys residue of apoC) + Malonyl-CoA | cytosol | 6.4.1.2 | 0000000.0.peg.1442 or 0000000.0.peg.3133 or 0000000.0.peg.445 | -
Pyruvate-flavodoxin oxidoreductase (EC 1.2.7.-) | Acetyl-CoA + CO2 + Reduced ferredoxin ⇌ CoA + Oxidized ferredoxin + H+ + pyruvate | cytosol | 1.2.7.1 | 0000000.0.peg.1506 | -
oxaloacetate decarboxylase | H+ + Oxaloacetate → CO2 + pyruvate | cytosol | 1.1.1.38, 1.1.1.40, 4.1.1.3 | 0000000.0.peg.1627 or (0000000.0.peg.3514 and 0000000.0.peg.3516) | -

Genes: 0000000.0.peg.1442, 0000000.0.peg.3133, 0000000.0.peg.445, 0000000.0.peg.244, 0000000.0.peg.2698, 0000000.0.peg.1627, 0000000.0.peg.3514, 0000000.0.peg.3516, 0000000.0.peg.1806, 0000000.0.peg.1807, 0000000.0.peg.268, 0000000.0.peg.269, 0000000.0.peg.3008, 0000000.0.peg.3009, 0000000.0.peg.1506, 0000000.0.peg.243

Subsystem: Pyruvate metabolism